Ascorbate and aldarate metabolism in an organism or community that the file does not name
Subsystem of Glutamicibacter_sp_S1_bc1_testmultiplegenomes (TheMEMOLab/SalmonMicrobialGenomeAtlas_SMGA), a genome-scale metabolic model of an organism or community that the file does not name. It holds 5 reactions and 4 genes.
The model file names no subsystems; reactions are grouped by the subsystem or pathway that their identifiers have in BiGG, VMH, KEGG or MetaCyc, so a group may be only a fragment of its pathway.

1. R00647 (R_rxn00449), EC 1.1.3.8
   H+ + L-Ascorbate ⇌ xylhl_L  (cytosol)
   Genes: Glutamicibacter_sp._S1_bc1__testmultiplegenomes.RAST.CDS.2148

2. D Glucarate hydro lyase (R_rxn01989), EC 4.2.1.40
   D-Glucarate → H2O + 5-Dehydro-4-deoxy-D-glucarate  (cytosol)
   Genes: Glutamicibacter_sp._S1_bc1__testmultiplegenomes.RAST.CDS.1267

3. 5 Dehydro 4 deoxy D glucarate hydro lyase decarboxylating (R_rxn01634), EC 4.2.1.41
   H+ + 5-Dehydro-4-deoxy-D-glucarate → H2O + CO2 + 2 5 Dioxopentanoate  (cytosol)
   Genes: Glutamicibacter_sp._S1_bc1__testmultiplegenomes.RAST.CDS.1264 or Glutamicibacter_sp._S1_bc1__testmultiplegenomes.RAST.CDS.1265

4. L gulono 1 4 lactone oxygen 2 oxidoreductase (R_rxn02279), EC 1.1.3.8
   O2 + L-Gulono-1,4-lactone → Hydrogen peroxide + xylhl_L  (cytosol)
   Genes: Glutamicibacter_sp._S1_bc1__testmultiplegenomes.RAST.CDS.2148

5. D glucarate hydro lyase (R_rxn07845), EC 4.2.1.40
   D-Glucarate → H2O + 2dh3dglc  (cytosol)
   Genes: Glutamicibacter_sp._S1_bc1__testmultiplegenomes.RAST.CDS.1267

Genes: Glutamicibacter_sp._S1_bc1__testmultiplegenomes.RAST.CDS.2148, Glutamicibacter_sp._S1_bc1__testmultiplegenomes.RAST.CDS.1264, Glutamicibacter_sp._S1_bc1__testmultiplegenomes.RAST.CDS.1265, Glutamicibacter_sp._S1_bc1__testmultiplegenomes.RAST.CDS.1267